Pathway: Biosynthesis of secondary metabolites - Shewanella baltica OS185 (part 2 of 3)
KEGG pathway sbm01110
Organism: Shewanella baltica OS185 (Prokaryotes > Bacteria > other Gammaproteobacteria > Shewanella)
Derived from the reference map by orthology, which does not show that the pathway is active here.

## C5 isoprenoid biosynthesis, non-mevalonate pathway (module M00096, partly present)
Step 1: D-Glyceraldehyde 3-phosphate + Pyruvate <=> 1-Deoxy-D-xylulose 5-phosphate. Pyruvate + D-Glyceraldehyde 3-phosphate <=> 1-Deoxy-D-xylulose 5-phosphate + CO2 (R05636, EC 2.2.1.7). Catalysed by 1-deoxy-D-xylulose-5-phosphate synthase: Shew185_1343.
Step 2: 1-Deoxy-D-xylulose 5-phosphate <=> 2-C-Methyl-D-erythritol 4-phosphate. 2-C-Methyl-D-erythritol 4-phosphate + NADP+ <=> 1-Deoxy-D-xylulose 5-phosphate + NADPH + H+ (R05688, EC 1.1.1.267). Catalysed by 1-deoxy-D-xylulose-5-phosphate reductoisomerase: Shew185_1451.
Step 3: 2-C-Methyl-D-erythritol 4-phosphate <=> 4-(Cytidine 5'-diphospho)-2-C-methyl-D-erythritol. 2-C-Methyl-D-erythritol 4-phosphate + CTP <=> 4-(Cytidine 5'-diphospho)-2-C-methyl-D-erythritol + Diphosphate (R05633, EC 2.7.7.60). Catalysed by 2-C-methyl-D-erythritol 4-phosphate cytidylyltransferase: Shew185_3134.
Step 4: 4-(Cytidine 5'-diphospho)-2-C-methyl-D-erythritol <=> 2-Phospho-4-(cytidine 5'-diphospho)-2-C-methyl-D-erythritol. 4-(Cytidine 5'-diphospho)-2-C-methyl-D-erythritol + ATP <=> 2-Phospho-4-(cytidine 5'-diphospho)-2-C-methyl-D-erythritol + ADP (R05634, EC 2.7.1.148). Catalysed by 4-diphosphocytidyl-2-C-methyl-D-erythritol kinase: Shew185_3617.
Step 5: 2-Phospho-4-(cytidine 5'-diphospho)-2-C-methyl-D-erythritol <=> 2-C-Methyl-D-erythritol 2,4-cyclodiphosphate. 2-Phospho-4-(cytidine 5'-diphospho)-2-C-methyl-D-erythritol <=> 2-C-Methyl-D-erythritol 2,4-cyclodiphosphate + CMP (R05637, EC 4.6.1.12). Catalysed by 2-C-methyl-D-erythritol 2,4-cyclodiphosphate synthase: Shew185_3133.
Step 6: 2-C-Methyl-D-erythritol 2,4-cyclodiphosphate <=> 1-Hydroxy-2-methyl-2-butenyl 4-diphosphate. 2-C-Methyl-D-erythritol 2,4-cyclodiphosphate + 2 Reduced ferredoxin <=> 1-Hydroxy-2-methyl-2-butenyl 4-diphosphate + H2O + 2 Oxidized ferredoxin (R08689, EC 1.17.7.1). Catalysed by (E)-4-hydroxy-3-methylbut-2-enyl-diphosphate synthase: Shew185_3005. Alternatively: 1-Hydroxy-2-methyl-2-butenyl 4-diphosphate + H2O + Oxidized flavodoxin <=> 2-C-Methyl-D-erythritol 2,4-cyclodiphosphate + Reduced flavodoxin (R10859, EC 1.17.7.3). Catalysed by (E)-4-hydroxy-3-methylbut-2-enyl-diphosphate synthase: Shew185_3005.
Step 7: 1-Hydroxy-2-methyl-2-butenyl 4-diphosphate <=> Isopentenyl diphosphate. 1-Hydroxy-2-methyl-2-butenyl 4-diphosphate + 2 Reduced ferredoxin + 2 H+ <=> Isopentenyl diphosphate + 2 Oxidized ferredoxin + H2O (R05884, EC 1.17.7.4). Catalysed by 4-hydroxy-3-methylbut-2-en-1-yl diphosphate reductase: Shew185_1124.
Step 8: Isopentenyl diphosphate <=> Dimethylallyl diphosphate. Reaction R01123. No gene is listed for this step.

## Lysine biosynthesis, DAP aminotransferase pathway, aspartate => lysine (module M00527, partly present)
Step 1: L-Aspartate <=> 4-Phospho-L-aspartate. Reaction R00480 (Shew185_3123, Shew185_3717, Shew185_1271, Shew185_0537), as in step 1 of module M00018.
Step 2: 4-Phospho-L-aspartate <=> L-Aspartate 4-semialdehyde. Reaction R02291 (Shew185_2761), as in step 2 of module M00018.
Step 3: L-Aspartate 4-semialdehyde <=> (2S,4S)-4-Hydroxy-2,3,4,5-tetrahydrodipicolinate. L-Aspartate 4-semialdehyde + Pyruvate <=> (2S,4S)-4-Hydroxy-2,3,4,5-tetrahydrodipicolinate + H2O (R10147, EC 4.3.3.7). Catalysed by 4-hydroxy-tetrahydrodipicolinate synthase: Shew185_2590.
Step 4: (2S,4S)-4-Hydroxy-2,3,4,5-tetrahydrodipicolinate <=> 2,3,4,5-Tetrahydrodipicolinate. 2,3,4,5-Tetrahydrodipicolinate + NAD+ + H2O <=> (2S,4S)-4-Hydroxy-2,3,4,5-tetrahydrodipicolinate + NADH + H+ (R04198, EC 1.17.1.8). Catalysed by 4-hydroxy-tetrahydrodipicolinate reductase: Shew185_3402. Alternatively: 2,3,4,5-Tetrahydrodipicolinate + NADP+ + H2O <=> (2S,4S)-4-Hydroxy-2,3,4,5-tetrahydrodipicolinate + NADPH + H+ (R04199, EC 1.17.1.8). Catalysed by 4-hydroxy-tetrahydrodipicolinate reductase: Shew185_3402.
Step 5: 2,3,4,5-Tetrahydrodipicolinate <=> LL-2,6-Diaminoheptanedioate. Reaction R07613. No gene is listed for this step.
Step 6: LL-2,6-Diaminoheptanedioate <=> meso-2,6-Diaminoheptanedioate (R02735, EC 5.1.1.7). Catalysed by diaminopimelate epimerase: Shew185_3973.
Step 7: meso-2,6-Diaminoheptanedioate <=> L-Lysine. meso-2,6-Diaminoheptanedioate <=> L-Lysine + CO2 (R00451, EC 4.1.1.20). Catalysed by diaminopimelate decarboxylase: Shew185_3974.

## Photorespiration (module M00532, partly present)
Step 1: D-Ribulose 1,5-bisphosphate <=> 2-Phosphoglycolate + 3-Phospho-D-glycerate. Reaction R03140. No gene is listed for this step.
Step 2: 2-Phosphoglycolate <=> Glycolate. 2-Phosphoglycolate + H2O <=> Glycolate + Orthophosphate (R01334, EC 3.1.3.18). Catalysed by phosphoglycolate phosphatase: Shew185_1709, Shew185_4076.
Step 3: Glycolate + Oxygen <=> Glyoxylate + Hydrogen peroxide. Reaction R00475. No gene is listed for this step.
Step 4: Hydrogen peroxide <=> Oxygen. 2 Hydrogen peroxide <=> Oxygen + 2 H2O (R00009, EC 1.11.1.6). Catalysed by catalase: Shew185_0250, Shew185_1572, Shew185_3468.
Step 5: From the product of step 3: Glyoxylate + L-Glutamate <=> 2-Oxoglutarate + Glycine. Glycine + 2-Oxoglutarate <=> Glyoxylate + L-Glutamate (R00372, EC 2.6.1.44). Catalysed by alanine-glyoxylate transaminase / serine-glyoxylate transaminase / serine-pyruvate transaminase: Shew185_4005.
* Alternative to step 5: Glyoxylate => Glycine. L-Alanine + Glyoxylate <=> Pyruvate + Glycine (R00369, EC 2.6.1.44). Catalysed by alanine-glyoxylate transaminase / serine-glyoxylate transaminase / serine-pyruvate transaminase: Shew185_4005.
Step 6: Glycine <=> L-Serine. 5,10-Methylenetetrahydrofolate + Glycine + H2O <=> Tetrahydrofolate + L-Serine (R00945, EC 2.1.2.1). Catalysed by glycine hydroxymethyltransferase: Shew185_3161.
Step 7: L-Serine + Glyoxylate <=> Hydroxypyruvate + Glycine (R00588, EC 2.6.1.45). Catalysed by alanine-glyoxylate transaminase / serine-glyoxylate transaminase / serine-pyruvate transaminase: Shew185_4005.
Step 8: Hydroxypyruvate <=> D-Glycerate. D-Glycerate + NAD+ <=> Hydroxypyruvate + NADH + H+ (R01388, EC 1.1.1.29). Catalysed by glycerate dehydrogenase: Shew185_1054.
Step 9: D-Glycerate <=> 3-Phospho-D-glycerate. Reaction R01514. No gene is listed for this step.
Step 10: From the product of step 7: Glycine <=> Ammonia. Glycine + Tetrahydrofolate + NAD+ <=> 5,10-Methylenetetrahydrofolate + Ammonia + CO2 + NADH + H+ (R01221, EC 1.4.1.27). Catalysed by glycine cleavage system P protein (glycine dehydrogenase): Shew185_3675; dihydrolipoyl dehydrogenase: Shew185_3932; glycine cleavage system T protein (aminomethyltransferase): Shew185_3677; glycine cleavage system H protein: Shew185_3676.

## Siroheme biosynthesis, glutamyl-tRNA => siroheme (module M00846, partly present)
Step 1: L-Glutamyl-tRNA(Glu) <=> (S)-4-Amino-5-oxopentanoate. Reaction R04109 (Shew185_3615), as in step 2 of module M00121.
Step 2: (S)-4-Amino-5-oxopentanoate <=> 5-Aminolevulinate. Reaction R02272 (Shew185_1204), as in step 3 of module M00121.
Step 3: 5-Aminolevulinate <=> Porphobilinogen. Reaction R00036 (Shew185_0410, Shew185_1885), as in step 4 of module M00121.
Step 4: Porphobilinogen <=> Hydroxymethylbilane. Reaction R00084 (Shew185_3978), as in step 5 of module M00121.
Step 5: Hydroxymethylbilane <=> Uroporphyrinogen III. Reaction R03165 (Shew185_3979), as in step 6 of module M00121.
Step 6: Uroporphyrinogen III <=> Precorrin 2. 2 S-Adenosyl-L-methionine + Uroporphyrinogen III <=> 2 S-Adenosyl-L-homocysteine + Precorrin 2 (R03194, EC 2.1.1.107). Catalysed by uroporphyrin-III C-methyltransferase: Shew185_0927; uroporphyrin-III C-methyltransferase: Shew185_3980.
Step 7: Precorrin 2 <=> Sirohydrochlorin. Precorrin 2 + NAD+ <=> Sirohydrochlorin + NADH + H+ (R03947, EC 1.3.1.76). Catalysed by precorrin-2 dehydrogenase: Shew185_2801.
Step 8: Sirohydrochlorin <=> Siroheme. Reaction R02864. No gene is listed for this step.

## Pantothenate biosynthesis, valine/L-aspartate => pantothenate (module M00119, partly present)
Step 1: L-Valine <=> 3-Methyl-2-oxobutanoic acid. Reaction R01214 (Shew185_4027), as in step 5 of module M00019.
Step 2: 3-Methyl-2-oxobutanoic acid <=> 2-Dehydropantoate. 5,10-Methylenetetrahydrofolate + 3-Methyl-2-oxobutanoic acid + H2O <=> Tetrahydrofolate + 2-Dehydropantoate (R01226, EC 2.1.2.11). Catalysed by 3-methyl-2-oxobutanoate hydroxymethyltransferase: Shew185_0845, Shew185_2875.
Step 3: 2-Dehydropantoate <=> (R)-Pantoate. (R)-Pantoate + NADP+ <=> 2-Dehydropantoate + NADPH + H+ (R02472, EC 1.1.1.169). Catalysed by 2-dehydropantoate 2-reductase: Shew185_3603.
Step 4: New starting compound: L-Aspartate <=> beta-Alanine. L-Aspartate <=> beta-Alanine + CO2 (R00489, EC 4.1.1.11). Catalysed by aspartate 1-decarboxylase: Shew185_1569.
Step 5: (R)-Pantoate + beta-Alanine <=> Pantothenate. ATP + (R)-Pantoate + beta-Alanine <=> AMP + Diphosphate + Pantothenate (R02473, EC 6.3.2.1). Catalysed by pantoate--beta-alanine ligase: Shew185_0844.

## Ornithine-ammonia cycle (module M00978, partly present)
Step 1: Ammonia <=> L-Glutamine. ATP + L-Glutamate + Ammonia <=> ADP + Orthophosphate + L-Glutamine (R00253, EC 6.3.1.2). Catalysed by glutamine synthetase: Shew185_0307, Shew185_1165, Shew185_2138.
Step 2: L-Glutamine <=> Carbamoyl phosphate. 2 ATP + L-Glutamine + HCO3- + H2O <=> 2 ADP + Orthophosphate + L-Glutamate + Carbamoyl phosphate (R00575, EC 6.3.5.5). Catalysed by carbamoyl-phosphate synthase large subunit: Shew185_3400; carbamoyl-phosphate synthase small subunit: Shew185_3401.
Step 3: Carbamoyl phosphate <=> L-Citrulline. Carbamoyl phosphate + L-Ornithine <=> Orthophosphate + L-Citrulline (R01398, EC 2.1.3.3). Catalysed by ornithine carbamoyltransferase: Shew185_4093.
Step 4: L-Citrulline <=> N-(L-Arginino)succinate. ATP + L-Citrulline + L-Aspartate <=> AMP + Diphosphate + N-(L-Arginino)succinate (R01954, EC 6.3.4.5). Catalysed by argininosuccinate synthase: Shew185_4092.
Step 5: N-(L-Arginino)succinate <=> L-Arginine. N-(L-Arginino)succinate <=> Fumarate + L-Arginine (R01086, EC 4.3.2.1). Catalysed by argininosuccinate lyase: Shew185_4091.
Step 6: L-Arginine <=> CO2 + Ammonia. Reaction R13308. No gene is listed for this step.

## Trehalose biosynthesis, D-glucose-1P => trehalose (module M00565, partly present)
Step 1: D-Glucose 1-phosphate <=> ADP-glucose. ATP + D-Glucose 1-phosphate <=> Diphosphate + ADP-glucose (R00948, EC 2.7.7.27). Catalysed by glucose-1-phosphate adenylyltransferase: Shew185_1324.
Step 2: ADP-glucose <=> Amylose. ADP-glucose + Amylose <=> ADP + Amylose (R02421, EC 2.4.1.21). Catalysed by starch synthase: Shew185_1325.
Step 3: Amylose <=> Starch (R02110, EC 2.4.1.18). Catalysed by 1,4-alpha-glucan branching enzyme: Shew185_1321.
Step 4: Starch <=> Maltodextrin. Starch + n H2O <=> (n+1) Maltodextrin (R11261, EC 3.2.1.68). Catalysed by isoamylase: Shew185_1322.
Step 5: Maltodextrin <=> 1-alpha-D-[(1->4)-alpha-D-Glucosyl](n-1)-alpha-D-glucopyranoside. Reaction R01824. No gene is listed for this step.
Step 6: 1-alpha-D-[(1->4)-alpha-D-Glucosyl](n-1)-alpha-D-glucopyranoside <=> alpha,alpha-Trehalose. Reaction R11256. No gene is listed for this step.

## C10-C20 isoprenoid biosynthesis, bacteria (module M00364, partly present)
Step 1: Dimethylallyl diphosphate + Isopentenyl diphosphate <=> Geranyl diphosphate. Dimethylallyl diphosphate + Isopentenyl diphosphate <=> Diphosphate + Geranyl diphosphate (R01658, EC 2.5.1.1). Catalysed by farnesyl diphosphate synthase: Shew185_1344.
Step 2: Geranyl diphosphate + Isopentenyl diphosphate <=> trans,trans-Farnesyl diphosphate. Geranyl diphosphate + Isopentenyl diphosphate <=> Diphosphate + trans,trans-Farnesyl diphosphate (R02003, EC 2.5.1.10). Catalysed by farnesyl diphosphate synthase: Shew185_1344.
Step 3: trans,trans-Farnesyl diphosphate + Isopentenyl diphosphate <=> Geranylgeranyl diphosphate. Reaction R02061. No gene is listed for this step.

## Further reactions
* 3-Oxo-OPC8-CoA <=> OPC6-CoA. OPC6-CoA + Acetyl-CoA <=> CoA + 3-Oxo-OPC8-CoA (R07891, EC 2.3.1.16). Catalysed by acetyl-CoA acyltransferase: Shew185_0015, Shew185_2781.
* 3-Oxo-OPC6-CoA <=> OPC4-CoA. OPC4-CoA + Acetyl-CoA <=> CoA + 3-Oxo-OPC6-CoA (R07895, EC 2.3.1.16). Catalysed by acetyl-CoA acyltransferase: Shew185_0015, Shew185_2781.
* 3-Oxo-OPC4-CoA <=> (+)-7-Isojasmonic acid CoA. (+)-7-Isojasmonic acid CoA + Acetyl-CoA <=> CoA + 3-Oxo-OPC4-CoA (R07899, EC 2.3.1.16). Catalysed by acetyl-CoA acyltransferase: Shew185_0015, Shew185_2781.
* Acetyl-CoA <=> Acetoacetyl-CoA. 2 Acetyl-CoA <=> CoA + Acetoacetyl-CoA (R00238, EC 2.3.1.16, 2.3.1.9). Catalysed by acetyl-CoA C-acetyltransferase: Shew185_1489; acetyl-CoA acyltransferase: Shew185_0015, Shew185_2781.
* trans-Anhydromevalonate 5-phosphate <=> Isopentenyl phosphate. trans-Anhydromevalonate 5-phosphate <=> Isopentenyl phosphate + CO2 (R12895, EC 4.1.1.126). Catalysed by flavin prenyltransferase: Shew185_3591.
* D-Mannose 6-phosphate <=> D-Mannose 1-phosphate (R01818, EC 5.4.2.8). Catalysed by phosphomannomutase: Shew185_1555, Shew185_2889.
* D-Mannose 1-phosphate <=> GDP-mannose. GTP + D-Mannose 1-phosphate <=> Diphosphate + GDP-mannose (R00885, EC 2.7.7.13). Catalysed by mannose-1-phosphate guanylyltransferase: Shew185_2890.
* Anthraniloyl-CoA <=> 2-Methylquinolin-4-ol. Anthraniloyl-CoA + 2 Malonyl-CoA <=> 2-Methylquinolin-4-ol + 3 CO2 + 3 CoA (R12049, EC 2.3.1.-). Catalysed by acyl carrier protein: Shew185_0339, Shew185_0340, Shew185_1717.
* Indoleglycerol phosphate <=> Indole. Indoleglycerol phosphate <=> Indole + D-Glyceraldehyde 3-phosphate (R02340, EC 4.2.1.20). Catalysed by tryptophan synthase alpha chain: Shew185_2727; tryptophan synthase beta chain: Shew185_2726.
* L-Methionine <=> S-Adenosyl-L-methionine. Orthophosphate + Diphosphate + S-Adenosyl-L-methionine <=> ATP + L-Methionine + H2O (R00177, EC 2.5.1.6). Catalysed by S-adenosylmethionine synthetase: Shew185_0436, Shew185_3541.
* L-Tryptophan <=> 7-Chloro-L-tryptophan. L-Tryptophan + FADH2 + Cl- + Oxygen + H+ <=> 7-Chloro-L-tryptophan + FAD + 2 H2O (R09570, EC 1.14.19.9). Catalysed by tryptophan 7-halogenase: Shew185_1138, Shew185_1176, Shew185_1179, Shew185_1400, Shew185_2037.
* L-Serine <=> O-Acetyl-L-serine. L-Serine + Acetyl-CoA <=> O-Acetyl-L-serine + CoA (R00586, EC 2.3.1.30). Catalysed by serine O-acetyltransferase: Shew185_2388.
* Prephenate <=> L-Arogenate. Oxaloacetate + L-Arogenate <=> L-Aspartate + Prephenate (R01731, EC 2.6.1.57). Catalysed by aromatic-amino-acid transaminase: Shew185_2156.
* L-Arogenate <=> L-Phenylalanine. L-Arogenate <=> L-Phenylalanine + H2O + CO2 (R00691, EC 4.2.1.51). Catalysed by chorismate mutase / prephenate dehydratase: Shew185_1264.
* Cadaverine => N-Hydroxycadaverine. Cadaverine + FADH2 + Oxygen <=> N-Hydroxycadaverine + FAD + H2O (R13598, EC 1.14.13.-). Catalysed by putrescine/cadaverine/1,3-diaminopropane N-hydroxylase: Shew185_2730.
* L-Glutamate + L-Cysteine => gamma-L-Glutamyl-L-cysteine. ATP + L-Glutamate + L-Cysteine <=> ADP + Orthophosphate + gamma-L-Glutamyl-L-cysteine (R00894, EC 6.3.2.2). Catalysed by glutamate---cysteine ligase: Shew185_1098.
* trans,trans-Farnesyl diphosphate <=> di-trans,poly-cis-Undecaprenyl diphosphate. trans,trans-Farnesyl diphosphate + 8 Isopentenyl diphosphate <=> di-trans,poly-cis-Undecaprenyl diphosphate + 8 Diphosphate (R06447, EC 2.5.1.31). Catalysed by undecaprenyl diphosphate synthase: Shew185_1449.
* trans,trans-Farnesyl diphosphate <=> all-trans-Octaprenyl diphosphate. trans,trans-Farnesyl diphosphate + 5 Isopentenyl diphosphate <=> all-trans-Octaprenyl diphosphate + 5 Diphosphate (R09248, EC 2.5.1.90). Catalysed by octaprenyl-diphosphate synthase: Shew185_1035.
* Acyl-carrier protein + Malonyl-CoA <=> Malonyl-[acyl-carrier protein]. Malonyl-CoA + Acyl-carrier protein <=> CoA + Malonyl-[acyl-carrier protein] (R01626, EC 2.3.1.39). Catalysed by [acyl-carrier-protein] S-malonyltransferase: Shew185_1715.
* Acetyl-CoA <=> Malonyl-CoA. ATP + Acetyl-CoA + HCO3- <=> ADP + Orthophosphate + Malonyl-CoA (R00742, EC 6.4.1.2). Catalysed by acetyl-CoA carboxylase biotin carboxyl carrier protein: Shew185_3855.
* Acetate <=> Acetyl-CoA. ATP + Acetate + CoA <=> AMP + Diphosphate + Acetyl-CoA (R00235, EC 6.2.1.1). Catalysed by acetyl-CoA synthetase: Shew185_1748.
* Propanoyl-CoA + Acetyl-CoA <=> 2-Methylacetoacetyl-CoA. Propanoyl-CoA + Acetyl-CoA <=> CoA + 2-Methylacetoacetyl-CoA (R00927, EC 2.3.1.16). Catalysed by acetyl-CoA acyltransferase: Shew185_0015, Shew185_2781.
* cis-beta-D-Glucosyl-2-hydroxycinnamate <=> cis-2-Hydroxycinnamate. cis-beta-D-Glucosyl-2-hydroxycinnamate + H2O <=> cis-2-Hydroxycinnamate + D-Glucose (R04998, EC 3.2.1.21). Catalysed by beta-glucosidase: Shew185_1185; beta-glucosidase: Shew185_1183.
* Acetaldehyde <=> Acetate. Acetaldehyde + NADP+ + H2O <=> Acetate + NADPH + H+ (R00711, EC 1.2.1.-). Catalysed by aldehyde dehydrogenase: Shew185_0248.
* Malonyl-CoA <=> Dodecanoyl-[acyl-carrier protein]. Malonyl-CoA + Acetyl-CoA <=> Dodecanoyl-[acyl-carrier protein] (R11671). Catalysed by 3-oxoacyl-[acyl-carrier protein] reductase: Shew185_0326, Shew185_1495, Shew185_1716, Shew185_4227; [acyl-carrier-protein] S-malonyltransferase: Shew185_1715.
* L-Aspartate <=> Oxaloacetate. L-Aspartate + 2-Oxoglutarate <=> Oxaloacetate + L-Glutamate (R00355, EC 2.6.1.1). Catalysed by aspartate aminotransferase: Shew185_2282.
* Oxaloacetate <=> Phosphoenolpyruvate. ATP + Oxaloacetate <=> ADP + Phosphoenolpyruvate + CO2 (R00341, EC 4.1.1.49). Catalysed by phosphoenolpyruvate carboxykinase (ATP): Shew185_0145.
* Pyruvate <=> Phosphoenolpyruvate. ATP + Pyruvate + H2O <=> AMP + Phosphoenolpyruvate + Orthophosphate (R00199, EC 2.7.9.2). Catalysed by pyruvate, water dikinase: Shew185_2481.
* Pyruvate <=> Phosphoenolpyruvate. ATP + Pyruvate <=> ADP + Phosphoenolpyruvate (R00200, EC 2.7.1.40). Catalysed by pyruvate kinase: Shew185_2128.
* Pyruvate <=> Acetyl-CoA. Pyruvate + CoA + NAD+ <=> Acetyl-CoA + CO2 + NADH + H+ (R00209, EC 1.2.1.104). Catalysed by pyruvate dehydrogenase E1 component: Shew185_3934; dihydrolipoyl dehydrogenase: Shew185_3932; pyruvate dehydrogenase E2 component (dihydrolipoyllysine-residue acetyltransferase): Shew185_3933.
* 4-Coumarate <=> 4-Hydroxystyrene. 4-Coumarate <=> 4-Hydroxystyrene + CO2 (R02952, EC 4.1.1.102). Catalysed by flavin prenyltransferase: Shew185_3591.
* Sinapyl alcohol <=> Syringyl lignin (R03919, EC 1.11.1.21). Catalysed by catalase-peroxidase: Shew185_3489.
* L-Tyrosine <=> 3-(4-Hydroxyphenyl)pyruvate. L-Tyrosine + 2-Oxoglutarate <=> 3-(4-Hydroxyphenyl)pyruvate + L-Glutamate (R00734, EC 2.6.1.1, 2.6.1.57, 2.6.1.9). Catalysed by aspartate aminotransferase: Shew185_2282; histidinol-phosphate aminotransferase: Shew185_2420; aromatic-amino-acid transaminase: Shew185_2156.
* Coniferyl alcohol <=> Guaiacyl lignin (R02596, EC 1.11.1.21). Catalysed by catalase-peroxidase: Shew185_3489.
* 4-Coumaryl alcohol <=> p-Hydroxyphenyl lignin (R04007, EC 1.11.1.21). Catalysed by catalase-peroxidase: Shew185_3489.
* Dimethylallyl diphosphate <=> tRNA containing 6-isopentenyladenosine. Dimethylallyl diphosphate + tRNA adenine <=> Diphosphate + tRNA containing 6-isopentenyladenosine (R01122, EC 2.5.1.75). Catalysed by tRNA dimethylallyltransferase: Shew185_3768.
* Dimethylallyl diphosphate <=> 1-Hydroxy-2-methyl-2-butenyl 4-diphosphate. Dimethylallyl diphosphate + 2 Oxidized ferredoxin + H2O <=> 1-Hydroxy-2-methyl-2-butenyl 4-diphosphate + 2 Reduced ferredoxin + 2 H+ (R08210, EC 1.17.7.4). Catalysed by 4-hydroxy-3-methylbut-2-en-1-yl diphosphate reductase: Shew185_1124.
* L-Valine <=> 3-Methyl-2-oxobutanoic acid. L-Valine + Pyruvate <=> 3-Methyl-2-oxobutanoic acid + L-Alanine (R01215, EC 2.6.1.66). Catalysed by alanine-synthesizing transaminase: Shew185_2136.
* L-Valine <=> 3-Methyl-2-oxobutanoic acid. L-Valine + H2O + NAD+ <=> 3-Methyl-2-oxobutanoic acid + Ammonia + NADH + H+ (R01434, EC 1.4.1.9). Catalysed by leucine dehydrogenase: Shew185_2476.
* L-Isoleucine <=> (S)-3-Methyl-2-oxopentanoic acid. L-Isoleucine + NAD+ + H2O <=> (S)-3-Methyl-2-oxopentanoic acid + Ammonia + NADH + H+ (R02196, EC 1.4.1.9). Catalysed by leucine dehydrogenase: Shew185_2476.
* 2-Oxoglutarate <=> Succinyl-CoA. 2-Oxoglutarate + CoA + NAD+ <=> Succinyl-CoA + CO2 + NADH + H+ (R08549, EC 1.2.1.105). Catalysed by 2-oxoglutarate dehydrogenase E1 component: Shew185_2508; dihydrolipoyl dehydrogenase: Shew185_3932; 2-oxoglutarate dehydrogenase E2 component (dihydrolipoamide succinyltransferase): Shew185_2507.
* L-Glutamate <=> 2-Oxoglutarate. 2 L-Glutamate + NADP+ <=> L-Glutamine + 2-Oxoglutarate + NADPH + H+ (R00114, EC 1.4.1.13). Catalysed by glutamate synthase (NADPH) large chain: Shew185_1222; glutamate synthase (NADPH) small chain: Shew185_1221.
* L-Glutamate <=> L-Glutamyl 5-phosphate. ATP + L-Glutamate <=> ADP + L-Glutamyl 5-phosphate (R00239, EC 2.7.2.11). Catalysed by glutamate 5-kinase: Shew185_3416, Shew185_4284.
* L-Glutamate <=> N-Acetyl-L-glutamate. Acetyl-CoA + L-Glutamate <=> CoA + N-Acetyl-L-glutamate (R00259, EC 2.3.1.1). Catalysed by amino-acid N-acetyltransferase: Shew185_0379.
* N-Acetyl-L-glutamate <=> N-Acetyl-L-glutamate 5-phosphate. ATP + N-Acetyl-L-glutamate <=> ADP + N-Acetyl-L-glutamate 5-phosphate (R02649, EC 2.7.2.8). Catalysed by acetylglutamate kinase: Shew185_4094.
* Uroporphyrinogen I <=> Coproporphyrinogen I. Uroporphyrinogen I <=> Coproporphyrinogen I + 4 CO2 (R04972, EC 4.1.1.37). Catalysed by uroporphyrinogen decarboxylase: Shew185_3920.
* Heme <=> Heme O. Heme + H2O + trans,trans-Farnesyl diphosphate <=> Heme O + Diphosphate (R07411, EC 2.5.1.141). Catalysed by heme o synthase: Shew185_4188, Shew185_4222.
* Heme O <=> Heme A. Heme O + H2O + 2 Acceptor <=> Heme A + 2 Reduced acceptor (R07412, EC 1.17.99.9). Catalysed by heme a synthase: Shew185_4187.
* Heme <=> Biliverdin-IX-delta. Heme + 3 Reduced acceptor + 3 Oxygen <=> Biliverdin-IX-delta + CO + Fe2+ + 3 Acceptor + 3 H2O (R11816, EC 1.14.99.58). Catalysed by heme oxygenase (biliverdin-IX-beta and delta-forming): Shew185_1023.
* 3-Phospho-D-glycerate <=> 3-Phospho-D-glyceroyl phosphate. ATP + 3-Phospho-D-glycerate <=> ADP + 3-Phospho-D-glyceroyl phosphate (R01512, EC 2.7.2.3). Catalysed by phosphoglycerate kinase: Shew185_3538.
* 3-Phospho-D-glycerate <=> 3-Phosphonooxypyruvate. 3-Phospho-D-glycerate + NAD+ <=> 3-Phosphonooxypyruvate + NADH + H+ (R01513, EC 1.1.1.95). Catalysed by D-3-phosphoglycerate dehydrogenase / 2-oxoglutarate reductase: Shew185_0838.
* L-Serine <=> Pyruvate. L-Serine <=> Pyruvate + Ammonia (R00220, EC 4.3.1.17, 4.3.1.19). Catalysed by L-serine dehydratase: Shew185_2406; threonine dehydratase: Shew185_4006.
* L-Serine <=> O-Phospho-L-serine. O-Phospho-L-serine + H2O <=> L-Serine + Orthophosphate (R00582, EC 3.1.3.3). Catalysed by phosphoserine phosphatase: Shew185_3223.
* O-Phospho-L-serine <=> 3-Phosphonooxypyruvate. O-Phospho-L-serine + 2-Oxoglutarate <=> 3-Phosphonooxypyruvate + L-Glutamate (R04173, EC 2.6.1.52). Catalysed by phosphoserine aminotransferase: Shew185_2286.
* L-Cystathionine <=> L-Homocysteine. L-Cystathionine + H2O <=> L-Homocysteine + Ammonia + Pyruvate (R01286, EC 4.4.1.13). Catalysed by cysteine-S-conjugate beta-lyase: Shew185_1825.
* L-Homocysteine <=> L-Methionine. 5-Methyltetrahydrofolate + L-Homocysteine <=> Tetrahydrofolate + L-Methionine (R00946, EC 2.1.1.13). Catalysed by 5-methyltetrahydrofolate--homocysteine methyltransferase: Shew185_0973.
* 2-(2'-Methylthio)ethylmalic acid <=> 3-(2'-Methylthio)ethylmalic acid (R08620, EC 4.2.1.170). Catalysed by 3-isopropylmalate/(R)-2-methylmalate dehydratase large subunit: Shew185_0387.
* 2-Oxo-5-methylthiopentanoic acid <=> Homomethionine. 2-Oxo-5-methylthiopentanoic acid + L-Amino acid <=> Homomethionine + 2-Oxo acid (R08622, EC 2.6.1.-). Catalysed by branched-chain amino acid aminotransferase: Shew185_4027.
* L-Homocysteine <=> L-Methionine. 5-Methyltetrahydropteroyltri-L-glutamate + L-Homocysteine <=> Tetrahydropteroyltri-L-glutamate + L-Methionine (R04405, EC 2.1.1.14). Catalysed by 5-methyltetrahydropteroyltriglutamate--homocysteine methyltransferase: Shew185_3141, Shew185_3640.
* D-Glycerate <=> 2-Phospho-D-glycerate. D-Glycerate + ATP <=> 2-Phospho-D-glycerate + ADP (R08572, EC 2.7.1.165). Catalysed by glycerate 2-kinase: Shew185_1570.
* 2-Phospho-D-glycerate <=> Phosphoenolpyruvate. 2-Phospho-D-glycerate <=> Phosphoenolpyruvate + H2O (R00658, EC 4.2.1.11). Catalysed by enolase 1/2/3: Shew185_3136.
* 2-Phospho-D-glycerate <=> 3-Phospho-D-glycerate (R01518, EC 5.4.2.12). Catalysed by 2,3-bisphosphoglycerate-independent phosphoglycerate mutase: Shew185_0043.
* Ammonia <=> L-Glutamine. L-Glutamine + H2O <=> L-Glutamate + Ammonia (R00256, EC 3.5.1.2, 6.3.5.5). Catalysed by glutaminase: Shew185_3050; carbamoyl-phosphate synthase large subunit: Shew185_3400; carbamoyl-phosphate synthase small subunit: Shew185_3401.
* L-Proline <=> (S)-1-Pyrroline-5-carboxylate. L-Proline + NAD+ <=> (S)-1-Pyrroline-5-carboxylate + NADH + H+ (R01248, EC 1.5.1.2). Catalysed by pyrroline-5-carboxylate reductase: Shew185_3041.
* L-Proline <=> (S)-1-Pyrroline-5-carboxylate. L-Proline + NADP+ <=> (S)-1-Pyrroline-5-carboxylate + NADPH + H+ (R01251, EC 1.5.1.2). Catalysed by pyrroline-5-carboxylate reductase: Shew185_3041.
* L-Proline <=> (S)-1-Pyrroline-5-carboxylate. L-Proline + Quinone <=> (S)-1-Pyrroline-5-carboxylate + Hydroquinone (R01253, EC 1.5.5.2). Catalysed by RHH-type transcriptional regulator, proline utilization regulon repressor / proline dehydrogenase / delta 1-pyrroline-5-carboxylate dehydrogenase: Shew185_0880.
* ATP + Glycerol <=> ADP + sn-Glycerol 3-phosphate (R00847, EC 2.7.1.30). Catalysed by glycerol kinase: Shew185_0390.
* Links Glycerol and Glycerone. Glycerol + NAD+ <=> Glycerone + NADH + H+ (R01034, EC 1.1.1.6). Catalysed by glycerol dehydrogenase: Shew185_0985.
* CDP-diacylglycerol <=> Phosphatidylserine. CDP-diacylglycerol + L-Serine <=> CMP + Phosphatidylserine (R01800, EC 2.7.8.8). Catalysed by CDP-diacylglycerol---serine O-phosphatidyltransferase: Shew185_2268; CDP-diacylglycerol---serine O-phosphatidyltransferase: Shew185_1090.
* Phosphatidylserine <=> Phosphatidylethanolamine. Phosphatidylserine <=> Phosphatidylethanolamine + CO2 (R02055, EC 4.1.1.65). Catalysed by phosphatidylserine decarboxylase: Shew185_3776.
* Phosphatidate <=> CDP-diacylglycerol. CTP + Phosphatidate <=> Diphosphate + CDP-diacylglycerol (R01799, EC 2.7.7.41). Catalysed by phosphatidate cytidylyltransferase: Shew185_1450.
